Retinol metabolism in Ligilactobacillus murinus ASF361
Subsystem of Lactobacillus murinus ASF361 (Tjmoutinho/Lactobacillus), a genome-scale metabolic model of Ligilactobacillus murinus ASF361. It holds 4 reactions and 4 genes.
The model file names no subsystems; reactions are grouped by the subsystem or pathway that their identifiers have in BiGG, VMH, KEGG or MetaCyc, so a group may be only a fragment of its pathway.

- Palmitoyl-CoA + Retinol ⇌ CoA + Retinol palmitate in the cytosol. Palmitoyl-CoA:retinol O-acyltransferase (EC 2.3.1.76), encoded by 1235801_._4_._peg_._1930.
- Retinol + Acyl-CoA ⇌ CoA + H+ + Retinyl ester in the cytosol. Acyl-CoA:retinol O-acyltransferase (EC 2.3.1.76), encoded by 1235801_._4_._peg_._1930.
- NAD + Retinol ⇌ NADH + H+ + Retinal in the cytosol. Retinol:NAD+ oxidoreductase (EC 1.1.1.1, 1.1.1.105), encoded by 1235801_._4_._peg_._1252 or 1235801_._4_._peg_._1279 or 1235801_._4_._peg_._1413.
- Palmitoyl-CoA + 11-cis-Retinol ⇌ CoA + 11-cis-Retinyl palmitate in the cytosol. Palmitoyl-CoA:retinol O-acyltransferase (EC 2.3.1.76), encoded by 1235801_._4_._peg_._1930.

Genes: 1235801_._4_._peg_._1930, 1235801_._4_._peg_._1252, 1235801_._4_._peg_._1279, 1235801_._4_._peg_._1413